Glycerophospholipid metabolism in Prevotella dentalis DSM 3688
Subsystem of 908937.9 (emmamglass/PATHGENN), a genome-scale metabolic model of Prevotella dentalis DSM 3688. It holds 14 reactions and 10 genes.
The model file names no subsystems; reactions are grouped by the subsystem or pathway that their identifiers have in BiGG, VMH, KEGG or MetaCyc, so a group may be only a fragment of its pathway.
Gene identifiers with a prefix, such as amu:Amuc_1747, appear to be sequence matches in KEGG and can belong to other species.

- Phosphocholine + CTP <-> CDPcholine + PPi in the cytosol. Cholinephosphate Cytidylyltransferase (EC 2.7.7.15), encoded by amu:Amuc_1747.
- L-1-Lysophosphatidylethanolamine + H2O <-> Carboxylic acid + Glycerophosphoethanolamine + H+ in the cytosol. L-2-Lysophosphatidylethanolamine aldehydohydrolase (EC 3.1.1.5), encoded by dal:Dalk_2094.
- L-2-Lysophosphatidylethanolamine + H2O <-> Carboxylic acid + H+ + Glycerophosphoethanolamine in the cytosol. 1-Acyl-sn-glycero-3-phosphoethanolamine aldehydohydrolase (EC 3.1.1.5), encoded by dal:Dalk_2094.
- 2-Lysolecithin + H2O <-> Carboxylic acid + H+ + Glycerophosphocholine in the cytosol. 2-Lysophosphatidylcholine Acylhydrolase (EC 3.1.1.5), encoded by dal:Dalk_2094.
- 3-Lysolecithin + H2O <-> Glycerophosphocholine + Fatty acid + H+ in the cytosol. 2-Acyl-sn-glycero-3-phosphocholine acylhydrolase (EC 3.1.1.5), encoded by dal:Dalk_2094.
- H2O + Glycerophosphocholine -> Choline + H+ + Glycerol-3-phosphate in the cytosol. Sn-Glycero-3-Phosphocholine Glycerophosphohydrolase (EC 3.1.4.2, 3.1.4.46), encoded by bsa:Bacsa_0111.
- Glycerol-3-phosphate + NAD <-> NADH + H+ + Glycerone-phosphate in the cytosol. 1.1.1.8-RXN (EC 1.1.1.94), encoded by pdt:Prede_1512.
- NADP + Glycerol-3-phosphate <-> NADPH + H+ + Glycerone-phosphate in the cytosol. Glycerol-3-Phosphate Dehydrogenase (Nad(P)+)-(Nadp) (EC 1.1.1.94), encoded by pdt:Prede_1512.
- H2O + Glycerophosphoethanolamine -> Aminoethanol + H+ + Glycerol-3-phosphate in the cytosol. Glycerophosphodiester phosphodiesterase (Glycerophosphoethanolamine) (EC 3.1.4.2, 3.1.4.46), encoded by bsa:Bacsa_0111.
- CTP + 1,2-diacyl-sn-glycerol 3-phosphate <-> PPi + CDP-diacylglycerol in the cytosol. CTP:phosphatidate cytidyltransferase (EC 2.7.7.41), encoded by pdt:Prede_0892.
- H+ + ps_BS <-> Phosphatidylethanolamine + CO2 in the cytosol. Phsophatidyl-L-serine carboxy-lyase (EC 4.1.1.65), encoded by pdt:Prede_0383.
- Phosphatidylglycerophosphate + H2O <-> Phosphate + Phosphatidylglycerol in the cytosol. Phosphatidylglycerophosphate phosphohydrolase (EC 3.1.3.27), encoded by pdt:Prede_1182 or pit:PIN17_A0288.
- 2 Phosphatidylglycerol <-> Glycerol + Cardiolipin in the cytosol. cardiolipin synthase (EC 2.7.8.-), encoded by pdt:Prede_1926 or pdt:Prede_0911.
- 3-Lysolecithin + Acyl-CoA <-> Lecithin + CoA in the cytosol. Acyl-CoA:2-acyl-sn-glycero-3-phosphocholine O-acyltransferase (EC 2.3.1.62), no gene assigned.

Genes: pdt:Prede_1926, pdt:Prede_0911, pdt:Prede_1512, amu:Amuc_1747, dal:Dalk_2094, pdt:Prede_0892, pdt:Prede_0383, pdt:Prede_1182, pit:PIN17_A0288, bsa:Bacsa_0111